One subsystem of SRR9222313.asm1 (Gibbons-Lab/2021_microbiome_course_data), a genome-scale metabolic model of an organism or community that the file does not name: 7 reactions and 7 genes.
The model file names no subsystems; reactions are grouped by the subsystem or pathway that their identifiers have in BiGG, VMH, KEGG or MetaCyc, so a group may be only a fragment of its pathway.

1. Salicin 6-phosphate glucohydrolase
   H2O + Salicin 6-phosphate <-> 2-(Hydroxymethyl)phenol + Beta D glucose 6 phosphate  (cytosol)
   Genes: k141_17_145

2. Acetolactate synthase, EC 2.2.1.6
   H+ + Pyruvate + Thiamine diphosphate -> CO2 + Hydroxy ethyl Thiamin diphosphate  (cytosol)
   Genes: k141_13_21 and k141_13_22

3. FADH2 dehydrogenase (menaquinone 7 as acceptor)
   FADH2 + Menaquinone 7 -> FAD + Menaquinol 7  (cytosol)
   Genes: k141_41_52

4. Glyceraldehyde-3-phosphate dehydrogenase
   Glyceraldehyde 3-phosphate + NAD+ + Phosphate -> 3-Phospho-D-glyceroyl phosphate + NADH + H+  (cytosol)
   Genes: k141_17_302

5. Isocitrate:NADP+ oxidoreductase (decarboxylating)
   Isocitrate + NADP+ <-> H+ + NADPH + Oxalosuccinate  (cytosol)
   Genes: k141_30_72

6. Oxalosuccinate carboxy-lyase (2-oxoglutarate-forming)
   H+ + Oxalosuccinate -> 2-Oxoglutarate + CO2  (cytosol)
   Genes: k141_30_72

7. Phosphofructokinase (s7p)
   ATP + Sedoheptulose 7-phosphate -> ADP + Sedoheptulose 1,7-bisphosphate + H+  (cytosol)
   Genes: k141_30_160

Subsystem: Energy Production and Conversion